One subsystem of Model Exported from COBRA Toolbox (emilpaulitz/PCM), a genome-scale metabolic model of an organism or community that the file does not name: 43 reactions and 21 genes.

reaction | equation | compartment | EC | gene rule | PMID
ATP:L-aspartate 4-phosphotransferase | Adenosine 5-triphosphate + Aspartate -> Adenosine 5-diphosphate + Aspartyl-4-phosphate | chloroplast | 2.7.2.4 | ATBay_0_1G38120 | -
L-Aspartate-4-semialdehyde:NADP+ oxidoreductase (phosphorylating) (reversible) | NADPH + H+, proton + Aspartyl-4-phosphate -> NADP+ + Orthophosphate + Aspartate 4-semialdehyde | chloroplast | 1.2.1.11 | - | -
L-Homoserine:NAD+ oxidoreductase (reversible) | NADH + H+, proton + Aspartate 4-semialdehyde -> Homoserine + NAD+ | chloroplast | 1.1.1.3 | ATBay_0_1G38120 | -
H-Ser kinase | Adenosine 5-triphosphate + Homoserine -> Adenosine 5-diphosphate + H+, proton + O-Phosphohomoserine | chloroplast | 2.7.1.39 | ATBay_0_2G17430 | -
L-serine:pyruvate aminotransferase | Pyruvate + H+, proton + Serine -> L-Alanine + Hydroxypyruvate | chloroplast | - | - | -
L-serine:pyruvate aminotransferase (reversible) | L-Alanine + Hydroxypyruvate -> Pyruvate + H+, proton + Serine | chloroplast | - | - | -
3-Phospho-D-glycerate:NAD+ 2-oxidoreductase (reversible) | NADH + H+, proton + 3-Phosphohydroxypyruvate -> 3-Phosphoglycerate + NAD+ | chloroplast | 1.1.1.95 | ATBay_0_1G26640 | -
3-Phospho-D-glycerate:NAD+ 2-oxidoreductase | 3-Phosphoglycerate + NAD+ -> NADH + H+, proton + 3-Phosphohydroxypyruvate | chloroplast | 1.1.1.95 | ATBay_0_1G26640 | -
3-Phospho-D-glycerate:NAD+ 2-oxidoreductase (reversible) | NADH + H+, proton + 3-Phosphohydroxypyruvate -> 3-Phosphoglycerate + NAD+ | chloroplast | 1.1.1.95 | ATBay_0_3G28740 | -
3-Phospho-D-glycerate:NAD+ 2-oxidoreductase | 3-Phosphoglycerate + NAD+ -> NADH + H+, proton + 3-Phosphohydroxypyruvate | chloroplast | 1.1.1.95 | ATBay_0_3G28740 | -
3-Phospho-D-glycerate:NAD+ 2-oxidoreductase (reversible) | NADH + H+, proton + 3-Phosphohydroxypyruvate -> 3-Phosphoglycerate + NAD+ | chloroplast | 1.1.1.95 | ATBay_0_4G41250 | -
3-Phospho-D-glycerate:NAD+ 2-oxidoreductase | 3-Phosphoglycerate + NAD+ -> NADH + H+, proton + 3-Phosphohydroxypyruvate | chloroplast | 1.1.1.95 | ATBay_0_4G41250 | -
L-Homoserine:NAD+ oxidoreductase (reversible) | NADH + H+, proton + Aspartate 4-semialdehyde -> Homoserine + NAD+ | chloroplast | 1.1.1.3 | ATBay_0_4G26840 | -
L-Homoserine:NAD+ oxidoreductase | Homoserine + NAD+ -> NADH + H+, proton + Aspartate 4-semialdehyde | chloroplast | 1.1.1.3 | ATBay_0_1G38120 | -
L-homoserine:NADP+ oxidoreductase (reversible) | NADPH + H+, proton + Aspartate 4-semialdehyde -> NADP+ + Homoserine | chloroplast | 1.1.1.3 | ATBay_0_1G38120 | -
L-Homoserine:NAD+ oxidoreductase | Homoserine + NAD+ -> NADH + H+, proton + Aspartate 4-semialdehyde | chloroplast | 1.1.1.3 | ATBay_0_4G26840 | -
L-homoserine:NADP+ oxidoreductase (reversible) | NADPH + H+, proton + Aspartate 4-semialdehyde -> NADP+ + Homoserine | chloroplast | 1.1.1.3 | ATBay_0_4G26840 | -
L-homoserine:NADP+ oxidoreductase | NADP+ + Homoserine -> NADPH + H+, proton + Aspartate 4-semialdehyde | chloroplast | 1.1.1.3 | ATBay_0_1G38120 | -
choline,reduced-ferredoxin:oxygen oxidoreductase | O2, oxygen + 2 H+, proton + Choline + 2 Reduced ferredoxin -> 2 H2O, water + 2 Oxidized ferredoxin + Betaine aldehyde | chloroplast | - | ATBay_0_4G36920 | -
O-phospho-L-serine phosphohydrolase | H2O, water + O-Phosphoserine -> Orthophosphate + Serine | chloroplast | 3.1.3.3 | ATBay_0_1G27460 | -
L-serine ammonia-lyase | Serine -> Pyruvate + Ammonia | chloroplast | 4.3.1.19 | ATBay_0_3G18890 | -
L-serine hydro-lyase (adding homocysteine; L-cystathionine-forming) | Homocysteine + Serine -> H2O, water + Cystathionine | chloroplast | - | ATBay_0_2G43060 | -
L-serine hydro-lyase (adding homocysteine; L-cystathionine-forming) (reversible) | H2O, water + Cystathionine -> Homocysteine + Serine | chloroplast | - | ATBay_0_2G43060 | -
L-serine hydro-lyase [adding 1-C-(indol-3-yl)glycerol 3-phosphate; L-tryptophan and glyceraldehyde-3-phosphate-forming] | Indoleglycerol phosphate + Serine -> H2O, water + L-Tryptophan + 2 H+, proton + Glyceraldehyde 3-phosphate | chloroplast | 4.2.1.20 | ATBay_0_3G50450 and ATBay_0_4G34100 | -
O-phospho-L-homoserine phosphate-lyase (adding water;L-threonine-forming) | H2O, water + O-Phosphohomoserine -> Orthophosphate + L-Threonine | chloroplast | 4.2.3.1 | ATBay_0_1G65520 | -
L-threonine acetaldehyde-lyase (glycine-forming) | L-Threonine -> Glycine + Acetaldehyde | chloroplast | - | - | -
L-threonine acetaldehyde-lyase (glycine-forming) (reversible) | Glycine + Acetaldehyde -> L-Threonine | chloroplast | - | - | -
L-threonine ammonia-lyase (2-oxobutanoate-forming) | L-Threonine -> 2-Oxobutanoate + Ammonia | chloroplast | 4.3.1.19 | ATBay_0_3G18890 | -
O-phospho-L-homoserine phosphate-lyase (adding water;L-threonine-forming) | H2O, water + O-Phosphohomoserine -> Orthophosphate + L-Threonine | chloroplast | 4.2.3.1 | ATBay_0_4G36870 | -
L-serine hydro-lyase [adding 1-C-(indol-3-yl)glycerol 3-phosphate; L-tryptophan and glyceraldehyde-3-phosphate-forming] | Indoleglycerol phosphate + Serine -> H2O, water + L-Tryptophan + 2 H+, proton + Glyceraldehyde 3-phosphate | chloroplast | 4.2.1.20 | ATBay_0_3G50450 and ATBay_0_5G53440 | -
L-Aspartate-4-semialdehyde:NADP+ oxidoreductase (phosphorylating) | NADP+ + Orthophosphate + Aspartate 4-semialdehyde -> NADPH + H+, proton + Aspartyl-4-phosphate | chloroplast | 1.2.1.11 | - | -
L-homoserine:NADP+ oxidoreductase | NADP+ + Homoserine -> NADPH + H+, proton + Aspartate 4-semialdehyde | chloroplast | 1.1.1.3 | ATBay_0_4G26840 | -
3-Phosphoserine:2-oxoglutarate aminotransferase (reversible) | Glutamate + 3-Phosphohydroxypyruvate -> alpha-Ketoglutarate, 2-Oxoglutarate + O-Phosphoserine | chloroplast | 2.6.1.52 | ATBay_0_2G17770 | -
3-Phosphoserine:2-oxoglutarate aminotransferase | alpha-Ketoglutarate, 2-Oxoglutarate + O-Phosphoserine -> Glutamate + 3-Phosphohydroxypyruvate | chloroplast | 2.6.1.52 | ATBay_0_2G17770 | -
3-Phosphoserine:2-oxoglutarate aminotransferase (reversible) | Glutamate + 3-Phosphohydroxypyruvate -> alpha-Ketoglutarate, 2-Oxoglutarate + O-Phosphoserine | chloroplast | 2.6.1.52 | ATBay_0_4G42650 | -
3-Phosphoserine:2-oxoglutarate aminotransferase | alpha-Ketoglutarate, 2-Oxoglutarate + O-Phosphoserine -> Glutamate + 3-Phosphohydroxypyruvate | chloroplast | 2.6.1.52 | ATBay_0_4G42650 | -
D-phosphoglycerate 2,3-phosphomutase (reversible) | 3-Phosphoglycerate -> 2-Phosphoglycerate | chloroplast | 5.4.2.11 | ATBay_0_1G30770 | -
D-phosphoglycerate 2,3-phosphomutase | 2-Phosphoglycerate -> 3-Phosphoglycerate | chloroplast | 5.4.2.11 | ATBay_0_1G30770 | -
D-phosphoglycerate 2,3-phosphomutase (reversible) | 3-Phosphoglycerate -> 2-Phosphoglycerate | chloroplast | 5.4.2.11 | ATBay_0_1G70410 | -
D-phosphoglycerate 2,3-phosphomutase | 2-Phosphoglycerate -> 3-Phosphoglycerate | chloroplast | 5.4.2.11 | ATBay_0_1G70410 | -
ATP:L-aspartate 4-phosphotransferase | Adenosine 5-triphosphate + Aspartate -> Adenosine 5-diphosphate + Aspartyl-4-phosphate | chloroplast | 2.7.2.4 | ATBay_0_3G11100 | -
ATP:L-aspartate 4-phosphotransferase | Adenosine 5-triphosphate + Aspartate -> Adenosine 5-diphosphate + Aspartyl-4-phosphate | chloroplast | 2.7.2.4 | ATBay_0_4G26840 | -
ATP:L-aspartate 4-phosphotransferase | Adenosine 5-triphosphate + Aspartate -> Adenosine 5-diphosphate + Aspartyl-4-phosphate | chloroplast | 2.7.2.4 | ATBay_0_5G21080 | -

Subsystem: Glycine, serine and threonine metabolism